SRR9222458.asm1 (Gibbons-Lab/2021_microbiome_course_data): Phenylalanine, tyrosine and tryptophan biosynthesis
Organism: an organism or community that the file does not name
4 reactions and 3 genes.
The model file names no subsystems; reactions are grouped by the subsystem or pathway that their identifiers have in BiGG, VMH, KEGG or MetaCyc, so a group may be only a fragment of its pathway.

1. ARNO
   L-Arogenate + NAD+ → CO2 + H+ + NADH + L-Tyrosine  (cytosol)
   Genes: k141_44_21

2. L-Arogenate hydro-lyase, EC 4.2.1.51, 4.2.1.91
   L-Arogenate → CO2 + H2O + L-Phenylalanine  (cytosol)
   Genes: k141_44_14
   Rhea 12536, 12537; KEGG R00691; MetaNetX MNXR95958

3. Phenylalanine racemase
   L-Phenylalanine ⇌ D-phenylalanine + 2 H+  (cytosol)

4. Quinate dehydrogenase  NADP
   NADP+ + Quinate ⇌ 3-Dehydroquinate + H+ + NADPH  (cytosol)
   Genes: k141_44_17

Genes: k141_44_21, k141_44_14, k141_44_17